796 (emmaatlls/git_repository_emma): Exchange and demand reactions
Organism: an organism or community that the file does not name
16 reactions.

Boundary reactions, extracellular space, both ways: Trans 4 Hydroxy L proline; Arbutin 6-phosphate; L-Fucose; L-Lyxose; D-Malate; Melibiose; L-Rhamnose; D-tartrate.

Boundary reactions, cytosol, leaves the system: 5'-deoxyribose; 5-Methylthio-5-deoxy-D-ribulose 1-phosphate; 2-Octaprenyl-6-hydroxyphenol; P-Cresol; 4-Hydroxy-benzyl alcohol; S-Adenosyl-4-methylthio-2-oxobutanoate; Heme O C49H56FeN4O5; Molybdate.